Organism: Homo sapiens

Pathways:
Cardiolipin Biosynthesis CL(i-12:0/i-18:0/i-19:0/i-20:0) (SMP53248); Cardiolipin Biosynthesis CL(i-12:0/i-18:0/i-19:0/i-21:0) (SMP53249); Cardiolipin Biosynthesis CL(i-12:0/i-18:0/i-19:0/i-22:0) (SMP53250); Cardiolipin Biosynthesis CL(i-12:0/i-18:0/i-19:0/i-24:0) (SMP53251); Cardiolipin Biosynthesis CL(i-12:0/i-18:0/i-20:0/18:2(9Z,11Z)) (SMP53252); Cardiolipin Biosynthesis CL(i-12:0/i-18:0/i-20:0/a-13:0) (SMP53253); Cardiolipin Biosynthesis CL(i-12:0/i-18:0/i-20:0/a-15:0) (SMP53254); Cardiolipin Biosynthesis CL(i-12:0/i-18:0/i-20:0/a-17:0) (SMP53255); Cardiolipin Biosynthesis CL(i-12:0/i-18:0/i-20:0/a-21:0) (SMP53256); Cardiolipin Biosynthesis CL(i-12:0/i-18:0/i-20:0/a-25:0) (SMP53257); Cardiolipin Biosynthesis CL(i-12:0/i-18:0/i-20:0/i-12:0) (SMP53258); Cardiolipin Biosynthesis CL(i-12:0/i-18:0/i-20:0/i-13:0) (SMP53259); Cardiolipin Biosynthesis CL(i-12:0/i-18:0/i-20:0/i-14:0) (SMP53260); Cardiolipin Biosynthesis CL(i-12:0/i-18:0/i-20:0/i-15:0) (SMP53261); Cardiolipin Biosynthesis CL(i-12:0/i-18:0/i-20:0/i-16:0) (SMP53262); Cardiolipin Biosynthesis CL(i-12:0/i-18:0/i-20:0/i-17:0) (SMP53263); Cardiolipin Biosynthesis CL(i-12:0/i-18:0/i-20:0/i-18:0) (SMP53264); Cardiolipin Biosynthesis CL(i-12:0/i-18:0/i-20:0/i-19:0) (SMP53265); Cardiolipin Biosynthesis CL(i-12:0/i-18:0/i-20:0/i-20:0) (SMP53266); Cardiolipin Biosynthesis CL(i-12:0/i-18:0/i-20:0/i-21:0) (SMP53267); Cardiolipin Biosynthesis CL(i-12:0/i-18:0/i-20:0/i-22:0) (SMP53268); Cardiolipin Biosynthesis CL(i-12:0/i-18:0/i-20:0/i-24:0) (SMP53269); Cardiolipin Biosynthesis CL(i-12:0/i-18:0/i-21:0/18:2(9Z,11Z)) (SMP53270); Cardiolipin Biosynthesis CL(i-12:0/i-18:0/i-21:0/a-13:0) (SMP53271); Cardiolipin Biosynthesis CL(i-12:0/i-18:0/i-21:0/a-15:0) (SMP53272); Cardiolipin Biosynthesis CL(i-12:0/i-18:0/i-21:0/a-17:0) (SMP53273); Cardiolipin Biosynthesis CL(i-12:0/i-18:0/i-21:0/a-21:0) (SMP53274); Cardiolipin Biosynthesis CL(i-12:0/i-18:0/i-21:0/a-25:0) (SMP53275); Cardiolipin Biosynthesis CL(i-12:0/i-18:0/i-21:0/i-12:0) (SMP53276); Cardiolipin Biosynthesis CL(i-12:0/i-18:0/i-21:0/i-13:0) (SMP53277); Cardiolipin Biosynthesis CL(i-12:0/i-18:0/i-21:0/i-14:0) (SMP53278); Cardiolipin Biosynthesis CL(i-12:0/i-18:0/i-21:0/i-15:0) (SMP53279); Cardiolipin Biosynthesis CL(i-12:0/i-18:0/i-21:0/i-16:0) (SMP53280); Cardiolipin Biosynthesis CL(i-12:0/i-18:0/i-21:0/i-17:0) (SMP53281); Cardiolipin Biosynthesis CL(i-12:0/i-18:0/i-21:0/i-18:0) (SMP53282); Cardiolipin Biosynthesis CL(i-12:0/i-18:0/i-21:0/i-19:0) (SMP53283); Cardiolipin Biosynthesis CL(i-12:0/i-18:0/i-21:0/i-20:0) (SMP53284); Cardiolipin Biosynthesis CL(i-12:0/i-18:0/i-21:0/i-21:0) (SMP53285); Cardiolipin Biosynthesis CL(i-12:0/i-18:0/i-21:0/i-22:0) (SMP53286); Cardiolipin Biosynthesis CL(i-12:0/i-18:0/i-21:0/i-24:0) (SMP53287); Cardiolipin Biosynthesis CL(i-12:0/i-18:0/i-22:0/18:2(9Z,11Z)) (SMP53288); Cardiolipin Biosynthesis CL(i-12:0/i-18:0/i-22:0/a-13:0) (SMP53289); Cardiolipin Biosynthesis CL(i-12:0/i-18:0/i-22:0/a-15:0) (SMP53290); Cardiolipin Biosynthesis CL(i-12:0/i-18:0/i-22:0/a-17:0) (SMP53291); Cardiolipin Biosynthesis CL(i-12:0/i-18:0/i-22:0/a-21:0) (SMP53292); Cardiolipin Biosynthesis CL(i-12:0/i-18:0/i-22:0/a-25:0) (SMP53293); Cardiolipin Biosynthesis CL(i-12:0/i-18:0/i-22:0/i-12:0) (SMP53294); Cardiolipin Biosynthesis CL(i-12:0/i-18:0/i-22:0/i-13:0) (SMP53295); Cardiolipin Biosynthesis CL(i-12:0/i-18:0/i-22:0/i-14:0) (SMP53296); Cardiolipin Biosynthesis CL(i-12:0/i-18:0/i-22:0/i-15:0) (SMP53297); Cardiolipin Biosynthesis CL(i-12:0/i-18:0/i-22:0/i-16:0) (SMP53298); Cardiolipin Biosynthesis CL(i-12:0/i-18:0/i-22:0/i-17:0) (SMP53299); Cardiolipin Biosynthesis CL(i-12:0/i-18:0/i-22:0/i-18:0) (SMP53300); Cardiolipin Biosynthesis CL(i-12:0/i-18:0/i-22:0/i-19:0) (SMP53301); Cardiolipin Biosynthesis CL(i-12:0/i-18:0/i-22:0/i-20:0) (SMP53302); Cardiolipin Biosynthesis CL(i-12:0/i-18:0/i-22:0/i-21:0) (SMP53303); Cardiolipin Biosynthesis CL(i-12:0/i-18:0/i-22:0/i-22:0) (SMP53304); Cardiolipin Biosynthesis CL(i-12:0/i-18:0/i-22:0/i-24:0) (SMP53305); Cardiolipin Biosynthesis CL(i-12:0/i-18:0/i-24:0/18:2(9Z,11Z)) (SMP53306); Cardiolipin Biosynthesis CL(i-12:0/i-18:0/i-24:0/a-13:0) (SMP53307); Cardiolipin Biosynthesis CL(i-12:0/i-18:0/i-24:0/a-15:0) (SMP53308); Cardiolipin Biosynthesis CL(i-12:0/i-18:0/i-24:0/a-17:0) (SMP53309); Cardiolipin Biosynthesis CL(i-12:0/i-18:0/i-24:0/a-21:0) (SMP53310); Cardiolipin Biosynthesis CL(i-12:0/i-18:0/i-24:0/a-25:0) (SMP53311); Cardiolipin Biosynthesis CL(i-12:0/i-18:0/i-24:0/i-12:0) (SMP53312); Cardiolipin Biosynthesis CL(i-12:0/i-18:0/i-24:0/i-13:0) (SMP53313); Cardiolipin Biosynthesis CL(i-12:0/i-18:0/i-24:0/i-14:0) (SMP53314); Cardiolipin Biosynthesis CL(i-12:0/i-18:0/i-24:0/i-15:0) (SMP53315); Cardiolipin Biosynthesis CL(i-12:0/i-18:0/i-24:0/i-16:0) (SMP53316); Cardiolipin Biosynthesis CL(i-12:0/i-18:0/i-24:0/i-17:0) (SMP53317); Cardiolipin Biosynthesis CL(i-12:0/i-18:0/i-24:0/i-18:0) (SMP53318); Cardiolipin Biosynthesis CL(i-12:0/i-18:0/i-24:0/i-19:0) (SMP53319); Cardiolipin Biosynthesis CL(i-12:0/i-18:0/i-24:0/i-20:0) (SMP53320); Cardiolipin Biosynthesis CL(i-12:0/i-18:0/i-24:0/i-21:0) (SMP53321); Cardiolipin Biosynthesis CL(i-12:0/i-18:0/i-24:0/i-22:0) (SMP53322); Cardiolipin Biosynthesis CL(i-12:0/i-18:0/i-24:0/i-24:0) (SMP53323); Cardiolipin Biosynthesis CL(i-12:0/i-19:0/18:2(9Z,11Z)/18:2(9Z,11Z)) (SMP53324); Cardiolipin Biosynthesis CL(i-12:0/i-19:0/18:2(9Z,11Z)/a-13:0) (SMP53325); Cardiolipin Biosynthesis CL(i-12:0/i-19:0/18:2(9Z,11Z)/a-15:0) (SMP53326); Cardiolipin Biosynthesis CL(i-12:0/i-19:0/18:2(9Z,11Z)/a-17:0) (SMP53327); Cardiolipin Biosynthesis CL(i-12:0/i-19:0/18:2(9Z,11Z)/a-21:0) (SMP53328); Cardiolipin Biosynthesis CL(i-12:0/i-19:0/18:2(9Z,11Z)/a-25:0) (SMP53329); Cardiolipin Biosynthesis CL(i-12:0/i-19:0/18:2(9Z,11Z)/i-12:0) (SMP53330); Cardiolipin Biosynthesis CL(i-12:0/i-19:0/18:2(9Z,11Z)/i-13:0) (SMP53331); Cardiolipin Biosynthesis CL(i-12:0/i-19:0/18:2(9Z,11Z)/i-14:0) (SMP53332); Cardiolipin Biosynthesis CL(i-12:0/i-19:0/18:2(9Z,11Z)/i-15:0) (SMP53333); Cardiolipin Biosynthesis CL(i-12:0/i-19:0/18:2(9Z,11Z)/i-16:0) (SMP53334); Cardiolipin Biosynthesis CL(i-12:0/i-19:0/18:2(9Z,11Z)/i-17:0) (SMP53335); Cardiolipin Biosynthesis CL(i-12:0/i-19:0/18:2(9Z,11Z)/i-18:0) (SMP53336); Cardiolipin Biosynthesis CL(i-12:0/i-19:0/18:2(9Z,11Z)/i-19:0) (SMP53337); Cardiolipin Biosynthesis CL(i-12:0/i-19:0/18:2(9Z,11Z)/i-20:0) (SMP53338); Cardiolipin Biosynthesis CL(i-12:0/i-19:0/18:2(9Z,11Z)/i-21:0) (SMP53339); Cardiolipin Biosynthesis CL(i-12:0/i-19:0/18:2(9Z,11Z)/i-22:0) (SMP53340); Cardiolipin Biosynthesis CL(i-12:0/i-19:0/18:2(9Z,11Z)/i-24:0) (SMP53341); Cardiolipin Biosynthesis CL(i-12:0/i-19:0/a-13:0/18:2(9Z,11Z)) (SMP53342); Cardiolipin Biosynthesis CL(i-12:0/i-19:0/a-13:0/a-13:0) (SMP53343); Cardiolipin Biosynthesis CL(i-12:0/i-19:0/a-13:0/a-15:0) (SMP53344); Cardiolipin Biosynthesis CL(i-12:0/i-19:0/a-13:0/a-17:0) (SMP53345); Cardiolipin Biosynthesis CL(i-12:0/i-19:0/a-13:0/a-21:0) (SMP53346); Cardiolipin Biosynthesis CL(i-12:0/i-19:0/a-13:0/a-25:0) (SMP53347); Cardiolipin Biosynthesis CL(i-12:0/i-19:0/a-13:0/i-12:0) (SMP53348); Cardiolipin Biosynthesis CL(i-12:0/i-19:0/a-13:0/i-13:0) (SMP53349); Cardiolipin Biosynthesis CL(i-12:0/i-19:0/a-13:0/i-14:0) (SMP53350); Cardiolipin Biosynthesis CL(i-12:0/i-19:0/a-13:0/i-15:0) (SMP53351); Cardiolipin Biosynthesis CL(i-12:0/i-19:0/a-13:0/i-16:0) (SMP53352); Cardiolipin Biosynthesis CL(i-12:0/i-19:0/a-13:0/i-17:0) (SMP53353); Cardiolipin Biosynthesis CL(i-12:0/i-19:0/a-13:0/i-18:0) (SMP53354); Cardiolipin Biosynthesis CL(i-12:0/i-19:0/a-13:0/i-19:0) (SMP53355); Cardiolipin Biosynthesis CL(i-12:0/i-19:0/a-13:0/i-20:0) (SMP53356); Cardiolipin Biosynthesis CL(i-12:0/i-19:0/a-13:0/i-21:0) (SMP53357); Cardiolipin Biosynthesis CL(i-12:0/i-19:0/a-13:0/i-22:0) (SMP53358); Cardiolipin Biosynthesis CL(i-12:0/i-19:0/a-13:0/i-24:0) (SMP53359); Cardiolipin Biosynthesis CL(i-12:0/i-19:0/a-15:0/18:2(9Z,11Z)) (SMP53360); Cardiolipin Biosynthesis CL(i-12:0/i-19:0/a-15:0/a-13:0) (SMP53361); Cardiolipin Biosynthesis CL(i-12:0/i-19:0/a-15:0/a-15:0) (SMP53362); Cardiolipin Biosynthesis CL(i-12:0/i-19:0/a-15:0/a-17:0) (SMP53363); Cardiolipin Biosynthesis CL(i-12:0/i-19:0/a-15:0/a-21:0) (SMP53364); Cardiolipin Biosynthesis CL(i-12:0/i-19:0/a-15:0/a-25:0) (SMP53365); Cardiolipin Biosynthesis CL(i-12:0/i-19:0/a-15:0/i-12:0) (SMP53366); Cardiolipin Biosynthesis CL(i-12:0/i-19:0/a-15:0/i-13:0) (SMP53367); Cardiolipin Biosynthesis CL(i-12:0/i-19:0/a-15:0/i-14:0) (SMP53368); Cardiolipin Biosynthesis CL(i-12:0/i-19:0/a-15:0/i-15:0) (SMP53369); Cardiolipin Biosynthesis CL(i-12:0/i-19:0/a-15:0/i-16:0) (SMP53370); Cardiolipin Biosynthesis CL(i-12:0/i-19:0/a-15:0/i-17:0) (SMP53371); Cardiolipin Biosynthesis CL(i-12:0/i-19:0/a-15:0/i-18:0) (SMP53372); Cardiolipin Biosynthesis CL(i-12:0/i-19:0/a-15:0/i-19:0) (SMP53373); Cardiolipin Biosynthesis CL(i-12:0/i-19:0/a-15:0/i-20:0) (SMP53374); Cardiolipin Biosynthesis CL(i-12:0/i-19:0/a-15:0/i-21:0) (SMP53375); Cardiolipin Biosynthesis CL(i-12:0/i-19:0/a-15:0/i-22:0) (SMP53376); Cardiolipin Biosynthesis CL(i-12:0/i-19:0/a-15:0/i-24:0) (SMP53377); Cardiolipin Biosynthesis CL(i-12:0/i-19:0/a-17:0/18:2(9Z,11Z)) (SMP53378); Cardiolipin Biosynthesis CL(i-12:0/i-19:0/a-17:0/a-13:0) (SMP53379); Cardiolipin Biosynthesis CL(i-12:0/i-19:0/a-17:0/a-15:0) (SMP53380); Cardiolipin Biosynthesis CL(i-12:0/i-19:0/a-17:0/a-17:0) (SMP53381); Cardiolipin Biosynthesis CL(i-12:0/i-19:0/a-17:0/a-21:0) (SMP53382); Cardiolipin Biosynthesis CL(i-12:0/i-19:0/a-17:0/a-25:0) (SMP53383); Cardiolipin Biosynthesis CL(i-12:0/i-19:0/a-17:0/i-12:0) (SMP53384); Cardiolipin Biosynthesis CL(i-12:0/i-19:0/a-17:0/i-13:0) (SMP53385); Cardiolipin Biosynthesis CL(i-12:0/i-19:0/a-17:0/i-14:0) (SMP53386); Cardiolipin Biosynthesis CL(i-12:0/i-19:0/a-17:0/i-15:0) (SMP53387); Cardiolipin Biosynthesis CL(i-12:0/i-19:0/a-17:0/i-16:0) (SMP53388); Cardiolipin Biosynthesis CL(i-12:0/i-19:0/a-17:0/i-17:0) (SMP53389); Cardiolipin Biosynthesis CL(i-12:0/i-19:0/a-17:0/i-18:0) (SMP53390); Cardiolipin Biosynthesis CL(i-12:0/i-19:0/a-17:0/i-19:0) (SMP53391); Cardiolipin Biosynthesis CL(i-12:0/i-19:0/a-17:0/i-20:0) (SMP53392); Cardiolipin Biosynthesis CL(i-12:0/i-19:0/a-17:0/i-21:0) (SMP53393); Cardiolipin Biosynthesis CL(i-12:0/i-19:0/a-17:0/i-22:0) (SMP53394); Cardiolipin Biosynthesis CL(i-12:0/i-19:0/a-17:0/i-24:0) (SMP53395); Cardiolipin Biosynthesis CL(i-12:0/i-19:0/a-21:0/18:2(9Z,11Z)) (SMP53396); Cardiolipin Biosynthesis CL(i-12:0/i-19:0/a-21:0/a-13:0) (SMP53397); Cardiolipin Biosynthesis CL(i-12:0/i-19:0/a-21:0/a-15:0) (SMP53398); Cardiolipin Biosynthesis CL(i-12:0/i-19:0/a-21:0/a-17:0) (SMP53399); Cardiolipin Biosynthesis CL(i-12:0/i-19:0/a-21:0/a-21:0) (SMP53400); Cardiolipin Biosynthesis CL(i-12:0/i-19:0/a-21:0/a-25:0) (SMP53401); Cardiolipin Biosynthesis CL(i-12:0/i-19:0/a-21:0/i-12:0) (SMP53402); Cardiolipin Biosynthesis CL(i-12:0/i-19:0/a-21:0/i-13:0) (SMP53403); Cardiolipin Biosynthesis CL(i-12:0/i-19:0/a-21:0/i-14:0) (SMP53404); Cardiolipin Biosynthesis CL(i-12:0/i-19:0/a-21:0/i-15:0) (SMP53405); Cardiolipin Biosynthesis CL(i-12:0/i-19:0/a-21:0/i-16:0) (SMP53406); Cardiolipin Biosynthesis CL(i-12:0/i-19:0/a-21:0/i-17:0) (SMP53407); Cardiolipin Biosynthesis CL(i-12:0/i-19:0/a-21:0/i-18:0) (SMP53408); Cardiolipin Biosynthesis CL(i-12:0/i-19:0/a-21:0/i-19:0) (SMP53409); Cardiolipin Biosynthesis CL(i-12:0/i-19:0/a-21:0/i-20:0) (SMP53410); Cardiolipin Biosynthesis CL(i-12:0/i-19:0/a-21:0/i-21:0) (SMP53411); Cardiolipin Biosynthesis CL(i-12:0/i-19:0/a-21:0/i-22:0) (SMP53412); Cardiolipin Biosynthesis CL(i-12:0/i-19:0/a-21:0/i-24:0) (SMP53413); Cardiolipin Biosynthesis CL(i-12:0/i-19:0/a-25:0/18:2(9Z,11Z)) (SMP53414); Cardiolipin Biosynthesis CL(i-12:0/i-19:0/a-25:0/a-13:0) (SMP53415); Cardiolipin Biosynthesis CL(i-12:0/i-19:0/a-25:0/a-15:0) (SMP53416); Cardiolipin Biosynthesis CL(i-12:0/i-19:0/a-25:0/a-17:0) (SMP53417); Cardiolipin Biosynthesis CL(i-12:0/i-19:0/a-25:0/a-21:0) (SMP53418); Cardiolipin Biosynthesis CL(i-12:0/i-19:0/a-25:0/a-25:0) (SMP53419); Cardiolipin Biosynthesis CL(i-12:0/i-19:0/a-25:0/i-12:0) (SMP53420); Cardiolipin Biosynthesis CL(i-12:0/i-19:0/a-25:0/i-13:0) (SMP53421); Cardiolipin Biosynthesis CL(i-12:0/i-19:0/a-25:0/i-14:0) (SMP53422); Cardiolipin Biosynthesis CL(i-12:0/i-19:0/a-25:0/i-15:0) (SMP53423); Cardiolipin Biosynthesis CL(i-12:0/i-19:0/a-25:0/i-16:0) (SMP53424); Cardiolipin Biosynthesis CL(i-12:0/i-19:0/a-25:0/i-17:0) (SMP53425); Cardiolipin Biosynthesis CL(i-12:0/i-19:0/a-25:0/i-18:0) (SMP53426); Cardiolipin Biosynthesis CL(i-12:0/i-19:0/a-25:0/i-19:0) (SMP53427); Cardiolipin Biosynthesis CL(i-12:0/i-19:0/a-25:0/i-20:0) (SMP53428); Cardiolipin Biosynthesis CL(i-12:0/i-19:0/a-25:0/i-21:0) (SMP53429); Cardiolipin Biosynthesis CL(i-12:0/i-19:0/a-25:0/i-22:0) (SMP53430); Cardiolipin Biosynthesis CL(i-12:0/i-19:0/a-25:0/i-24:0) (SMP53431); Cardiolipin Biosynthesis CL(i-12:0/i-19:0/i-12:0/18:2(9Z,11Z)) (SMP53432); Cardiolipin Biosynthesis CL(i-12:0/i-19:0/i-12:0/a-13:0) (SMP53433); Cardiolipin Biosynthesis CL(i-12:0/i-19:0/i-12:0/a-15:0) (SMP53434); Cardiolipin Biosynthesis CL(i-12:0/i-19:0/i-12:0/a-17:0) (SMP53435); Cardiolipin Biosynthesis CL(i-12:0/i-19:0/i-12:0/a-21:0) (SMP53436); Cardiolipin Biosynthesis CL(i-12:0/i-19:0/i-12:0/a-25:0) (SMP53437); Cardiolipin Biosynthesis CL(i-12:0/i-19:0/i-12:0/i-12:0) (SMP53438); Cardiolipin Biosynthesis CL(i-12:0/i-19:0/i-12:0/i-13:0) (SMP53439); Cardiolipin Biosynthesis CL(i-12:0/i-19:0/i-12:0/i-14:0) (SMP53440); Cardiolipin Biosynthesis CL(i-12:0/i-19:0/i-12:0/i-15:0) (SMP53441); Cardiolipin Biosynthesis CL(i-12:0/i-19:0/i-12:0/i-16:0) (SMP53442); Cardiolipin Biosynthesis CL(i-12:0/i-19:0/i-12:0/i-17:0) (SMP53443); Cardiolipin Biosynthesis CL(i-12:0/i-19:0/i-12:0/i-18:0) (SMP53444); Cardiolipin Biosynthesis CL(i-12:0/i-19:0/i-12:0/i-19:0) (SMP53445); Cardiolipin Biosynthesis CL(i-12:0/i-19:0/i-12:0/i-20:0) (SMP53446); Cardiolipin Biosynthesis CL(i-12:0/i-19:0/i-12:0/i-21:0) (SMP53447); Cardiolipin Biosynthesis CL(i-12:0/i-19:0/i-12:0/i-22:0) (SMP53448); Cardiolipin Biosynthesis CL(i-12:0/i-19:0/i-12:0/i-24:0) (SMP53449); Cardiolipin Biosynthesis CL(i-12:0/i-19:0/i-13:0/18:2(9Z,11Z)) (SMP53450); Cardiolipin Biosynthesis CL(i-12:0/i-19:0/i-13:0/a-13:0) (SMP53451); Cardiolipin Biosynthesis CL(i-12:0/i-19:0/i-13:0/a-15:0) (SMP53452); Cardiolipin Biosynthesis CL(i-12:0/i-19:0/i-13:0/a-17:0) (SMP53453); Cardiolipin Biosynthesis CL(i-12:0/i-19:0/i-13:0/a-21:0) (SMP53454); Cardiolipin Biosynthesis CL(i-12:0/i-19:0/i-13:0/a-25:0) (SMP53455); Cardiolipin Biosynthesis CL(i-12:0/i-19:0/i-13:0/i-12:0) (SMP53456); Cardiolipin Biosynthesis CL(i-12:0/i-19:0/i-13:0/i-13:0) (SMP53457); Cardiolipin Biosynthesis CL(i-12:0/i-19:0/i-13:0/i-14:0) (SMP53458); Cardiolipin Biosynthesis CL(i-12:0/i-19:0/i-13:0/i-15:0) (SMP53459); Cardiolipin Biosynthesis CL(i-12:0/i-19:0/i-13:0/i-16:0) (SMP53460); Cardiolipin Biosynthesis CL(i-12:0/i-19:0/i-13:0/i-17:0) (SMP53461); Cardiolipin Biosynthesis CL(i-12:0/i-19:0/i-13:0/i-18:0) (SMP53462); Cardiolipin Biosynthesis CL(i-12:0/i-19:0/i-13:0/i-19:0) (SMP53463); Cardiolipin Biosynthesis CL(i-12:0/i-19:0/i-13:0/i-20:0) (SMP53464); Cardiolipin Biosynthesis CL(i-12:0/i-19:0/i-13:0/i-21:0) (SMP53465); Cardiolipin Biosynthesis CL(i-12:0/i-19:0/i-13:0/i-22:0) (SMP53466); Cardiolipin Biosynthesis CL(i-12:0/i-19:0/i-13:0/i-24:0) (SMP53467); Cardiolipin Biosynthesis CL(i-12:0/i-19:0/i-14:0/18:2(9Z,11Z)) (SMP53468); Cardiolipin Biosynthesis CL(i-12:0/i-19:0/i-14:0/a-13:0) (SMP53469); Cardiolipin Biosynthesis CL(i-12:0/i-19:0/i-14:0/a-15:0) (SMP53470); Cardiolipin Biosynthesis CL(i-12:0/i-19:0/i-14:0/a-17:0) (SMP53471); Cardiolipin Biosynthesis CL(i-12:0/i-19:0/i-14:0/a-21:0) (SMP53472); Cardiolipin Biosynthesis CL(i-12:0/i-19:0/i-14:0/a-25:0) (SMP53473); Cardiolipin Biosynthesis CL(i-12:0/i-19:0/i-14:0/i-12:0) (SMP53474); Cardiolipin Biosynthesis CL(i-12:0/i-19:0/i-14:0/i-13:0) (SMP53475); Cardiolipin Biosynthesis CL(i-12:0/i-19:0/i-14:0/i-14:0) (SMP53476); Cardiolipin Biosynthesis CL(i-12:0/i-19:0/i-14:0/i-15:0) (SMP53477); Cardiolipin Biosynthesis CL(i-12:0/i-19:0/i-14:0/i-16:0) (SMP53478); Cardiolipin Biosynthesis CL(i-12:0/i-19:0/i-14:0/i-17:0) (SMP53479); Cardiolipin Biosynthesis CL(i-12:0/i-19:0/i-14:0/i-18:0) (SMP53480); Cardiolipin Biosynthesis CL(i-12:0/i-19:0/i-14:0/i-19:0) (SMP53481); Cardiolipin Biosynthesis CL(i-12:0/i-19:0/i-14:0/i-20:0) (SMP53482); Cardiolipin Biosynthesis CL(i-12:0/i-19:0/i-14:0/i-21:0) (SMP53483); Cardiolipin Biosynthesis CL(i-12:0/i-19:0/i-14:0/i-22:0) (SMP53484); Cardiolipin Biosynthesis CL(i-12:0/i-19:0/i-14:0/i-24:0) (SMP53485); Cardiolipin Biosynthesis CL(i-12:0/i-19:0/i-15:0/18:2(9Z,11Z)) (SMP53486); Cardiolipin Biosynthesis CL(i-12:0/i-19:0/i-15:0/a-13:0) (SMP53487); Cardiolipin Biosynthesis CL(i-12:0/i-19:0/i-15:0/a-15:0) (SMP53488); Cardiolipin Biosynthesis CL(i-12:0/i-19:0/i-15:0/a-17:0) (SMP53489); Cardiolipin Biosynthesis CL(i-12:0/i-19:0/i-15:0/a-21:0) (SMP53490); Cardiolipin Biosynthesis CL(i-12:0/i-19:0/i-15:0/a-25:0) (SMP53491); Cardiolipin Biosynthesis CL(i-12:0/i-19:0/i-15:0/i-12:0) (SMP53492); Cardiolipin Biosynthesis CL(i-12:0/i-19:0/i-15:0/i-13:0) (SMP53493); Cardiolipin Biosynthesis CL(i-12:0/i-19:0/i-15:0/i-14:0) (SMP53494); Cardiolipin Biosynthesis CL(i-12:0/i-19:0/i-15:0/i-15:0) (SMP53495); Cardiolipin Biosynthesis CL(i-12:0/i-19:0/i-15:0/i-16:0) (SMP53496); Cardiolipin Biosynthesis CL(i-12:0/i-19:0/i-15:0/i-17:0) (SMP53497); Cardiolipin Biosynthesis CL(i-12:0/i-19:0/i-15:0/i-18:0) (SMP53498); Cardiolipin Biosynthesis CL(i-12:0/i-19:0/i-15:0/i-19:0) (SMP53499); Cardiolipin Biosynthesis CL(i-12:0/i-19:0/i-15:0/i-20:0) (SMP53500); Cardiolipin Biosynthesis CL(i-12:0/i-19:0/i-15:0/i-21:0) (SMP53501); Cardiolipin Biosynthesis CL(i-12:0/i-19:0/i-15:0/i-22:0) (SMP53502); Cardiolipin Biosynthesis CL(i-12:0/i-19:0/i-15:0/i-24:0) (SMP53503); Cardiolipin Biosynthesis CL(i-12:0/i-19:0/i-16:0/18:2(9Z,11Z)) (SMP53504); Cardiolipin Biosynthesis CL(i-12:0/i-19:0/i-16:0/a-13:0) (SMP53505); Cardiolipin Biosynthesis CL(i-12:0/i-19:0/i-16:0/a-15:0) (SMP53506); Cardiolipin Biosynthesis CL(i-12:0/i-19:0/i-16:0/a-17:0) (SMP53507); Cardiolipin Biosynthesis CL(i-12:0/i-19:0/i-16:0/a-21:0) (SMP53508); Cardiolipin Biosynthesis CL(i-12:0/i-19:0/i-16:0/a-25:0) (SMP53509); Cardiolipin Biosynthesis CL(i-12:0/i-19:0/i-16:0/i-12:0) (SMP53510); Cardiolipin Biosynthesis CL(i-12:0/i-19:0/i-16:0/i-13:0) (SMP53511); Cardiolipin Biosynthesis CL(i-12:0/i-19:0/i-16:0/i-14:0) (SMP53512); Cardiolipin Biosynthesis CL(i-12:0/i-19:0/i-16:0/i-15:0) (SMP53513); Cardiolipin Biosynthesis CL(i-12:0/i-19:0/i-16:0/i-16:0) (SMP53514); Cardiolipin Biosynthesis CL(i-12:0/i-19:0/i-16:0/i-17:0) (SMP53515); Cardiolipin Biosynthesis CL(i-12:0/i-19:0/i-16:0/i-18:0) (SMP53516); Cardiolipin Biosynthesis CL(i-12:0/i-19:0/i-16:0/i-19:0) (SMP53517); Cardiolipin Biosynthesis CL(i-12:0/i-19:0/i-16:0/i-20:0) (SMP53518); Cardiolipin Biosynthesis CL(i-12:0/i-19:0/i-16:0/i-21:0) (SMP53519); Cardiolipin Biosynthesis CL(i-12:0/i-19:0/i-16:0/i-22:0) (SMP53520); Cardiolipin Biosynthesis CL(i-12:0/i-19:0/i-16:0/i-24:0) (SMP53521); Cardiolipin Biosynthesis CL(i-12:0/i-19:0/i-17:0/18:2(9Z,11Z)) (SMP53522); Cardiolipin Biosynthesis CL(i-12:0/i-19:0/i-17:0/a-13:0) (SMP53523); Cardiolipin Biosynthesis CL(i-12:0/i-19:0/i-17:0/a-15:0) (SMP53524); Cardiolipin Biosynthesis CL(i-12:0/i-19:0/i-17:0/a-17:0) (SMP53525); Cardiolipin Biosynthesis CL(i-12:0/i-19:0/i-17:0/a-21:0) (SMP53526); Cardiolipin Biosynthesis CL(i-12:0/i-19:0/i-17:0/a-25:0) (SMP53527); Cardiolipin Biosynthesis CL(i-12:0/i-19:0/i-17:0/i-12:0) (SMP53528); Cardiolipin Biosynthesis CL(i-12:0/i-19:0/i-17:0/i-13:0) (SMP53529); Cardiolipin Biosynthesis CL(i-12:0/i-19:0/i-17:0/i-14:0) (SMP53530); Cardiolipin Biosynthesis CL(i-12:0/i-19:0/i-17:0/i-15:0) (SMP53531); Cardiolipin Biosynthesis CL(i-12:0/i-19:0/i-17:0/i-16:0) (SMP53532); Cardiolipin Biosynthesis CL(i-12:0/i-19:0/i-17:0/i-17:0) (SMP53533); Cardiolipin Biosynthesis CL(i-12:0/i-19:0/i-17:0/i-18:0) (SMP53534); Cardiolipin Biosynthesis CL(i-12:0/i-19:0/i-17:0/i-19:0) (SMP53535); Cardiolipin Biosynthesis CL(i-12:0/i-19:0/i-17:0/i-20:0) (SMP53536); Cardiolipin Biosynthesis CL(i-12:0/i-19:0/i-17:0/i-21:0) (SMP53537); Cardiolipin Biosynthesis CL(i-12:0/i-19:0/i-17:0/i-22:0) (SMP53538); Cardiolipin Biosynthesis CL(i-12:0/i-19:0/i-17:0/i-24:0) (SMP53539); Cardiolipin Biosynthesis CL(i-12:0/i-19:0/i-18:0/18:2(9Z,11Z)) (SMP53540); Cardiolipin Biosynthesis CL(i-12:0/i-19:0/i-18:0/a-13:0) (SMP53541); Cardiolipin Biosynthesis CL(i-12:0/i-19:0/i-18:0/a-15:0) (SMP53542); Cardiolipin Biosynthesis CL(i-12:0/i-19:0/i-18:0/a-17:0) (SMP53543); Cardiolipin Biosynthesis CL(i-12:0/i-19:0/i-18:0/a-21:0) (SMP53544); Cardiolipin Biosynthesis CL(i-12:0/i-19:0/i-18:0/a-25:0) (SMP53545); Cardiolipin Biosynthesis CL(i-12:0/i-19:0/i-18:0/i-12:0) (SMP53546); Cardiolipin Biosynthesis CL(i-12:0/i-19:0/i-18:0/i-13:0) (SMP53547); Cardiolipin Biosynthesis CL(i-12:0/i-19:0/i-18:0/i-14:0) (SMP53548); Cardiolipin Biosynthesis CL(i-12:0/i-19:0/i-18:0/i-15:0) (SMP53549); Cardiolipin Biosynthesis CL(i-12:0/i-19:0/i-18:0/i-16:0) (SMP53550); Cardiolipin Biosynthesis CL(i-12:0/i-19:0/i-18:0/i-17:0) (SMP53551); Cardiolipin Biosynthesis CL(i-12:0/i-19:0/i-18:0/i-18:0) (SMP53552); Cardiolipin Biosynthesis CL(i-12:0/i-19:0/i-18:0/i-19:0) (SMP53553); Cardiolipin Biosynthesis CL(i-12:0/i-19:0/i-18:0/i-20:0) (SMP53554); Cardiolipin Biosynthesis CL(i-12:0/i-19:0/i-18:0/i-21:0) (SMP53555); Cardiolipin Biosynthesis CL(i-12:0/i-19:0/i-18:0/i-22:0) (SMP53556); Cardiolipin Biosynthesis CL(i-12:0/i-19:0/i-18:0/i-24:0) (SMP53557); Cardiolipin Biosynthesis CL(i-12:0/i-19:0/i-19:0/18:2(9Z,11Z)) (SMP53558); Cardiolipin Biosynthesis CL(i-12:0/i-19:0/i-19:0/a-13:0) (SMP53559); Cardiolipin Biosynthesis CL(i-12:0/i-19:0/i-19:0/a-15:0) (SMP53560); Cardiolipin Biosynthesis CL(i-12:0/i-19:0/i-19:0/a-17:0) (SMP53561); Cardiolipin Biosynthesis CL(i-12:0/i-19:0/i-19:0/a-21:0) (SMP53562); Cardiolipin Biosynthesis CL(i-12:0/i-19:0/i-19:0/a-25:0) (SMP53563); Cardiolipin Biosynthesis CL(i-12:0/i-19:0/i-19:0/i-12:0) (SMP53564); Cardiolipin Biosynthesis CL(i-12:0/i-19:0/i-19:0/i-13:0) (SMP53565); Cardiolipin Biosynthesis CL(i-12:0/i-19:0/i-19:0/i-14:0) (SMP53566); Cardiolipin Biosynthesis CL(i-12:0/i-19:0/i-19:0/i-15:0) (SMP53567)

Protein: Glycerol-3-phosphate acyltransferase 1, mitochondrial (gene GPAM, UniProt Q9HCL2, HMDBP00838, locus 10q25.2); also called GPAT-1 (part 47 of 163)